One subsystem of AGORA2 Clostridioides difficile CD37, a genome-scale metabolic model of Clostridioides difficile CD37, version 2.01: 211 reactions and 117 genes.

1. Demand for ATP, Cytosolic
   ATP + H2O → ADP + H+ + phosphate  (cytosol)
   MetaNetX MNXR892

2. DNA replication
   → DNA replication  (cytosol)
   Genes: MUI_RS0118010 and MUI_RS0100130 and MUI_RS0115575 and unknown gene and (jag or WP_016729272.1 or MUI_RS0113405 or MUI_RS0111770) and unknown gene and MUI_RS0113820 and (MUI_RS0113605 or gyrB) and (MUI_RS0100930 or MUI_RS0106145 or MUI_RS0118060) and MUI_RS0114510 and MUI_RS0107510 and (MUI_RS0115200 or MUI_RS0117775) and MUI_RS0100465 and unknown genes and (MUI_RS0117900 or WP_009892959.1) and (MUI_RS0118005 or WP_003419448.1) and (gyrA or MUI_RS0113610) and MUI_RS0113585 and unknown genes and (MUI_RS0103990 or dnaG) and MUI_RS0105725

3. Protein biosynthesis
   → Protein biosynthesis  (cytosol)
   Genes: MUI_RS0102260 and MUI_RS0102085 and MUI_RS0102200 and MUI_RS0102220 and MUI_RS0115020 and MUI_RS0106640 and MUI_RS0106635 and MUI_RS0116170 and MUI_RS0117390 and unknown gene and MUI_RS0118945 and MUI_RS0106660 and MUI_RS0102230 and MUI_RS0111775 and MUI_RS0116225 and MUI_RS0106610 and MUI_RS0115230 and MUI_RS0113580 and MUI_RS0113870 and MUI_RS0117940 and MUI_RS0102235 and MUI_RS0105730 and MUI_RS0111765 and MUI_RS0102115 and MUI_RS0102210 and MUI_RS0114555 and MUI_RS0102215 and MUI_RS0102195 and unknown gene and MUI_RS0102240 and MUI_RS0106630 and MUI_RS0102130 and MUI_RS0101705 and MUI_RS0102270 and MUI_RS0113115 and (MUI_RS0100450 or MUI_RS0108460) and MUI_RS0102170 and MUI_RS0113125 and MUI_RS0102125 and MUI_RS0102090 and MUI_RS0102245 and MUI_RS0102250 and MUI_RS0117460 and MUI_RS0116230 and (fmt or MUI_RS0115565) and MUI_RS0107925 and MUI_RS0102135 and MUI_RS0107930 and MUI_RS0115665 and MUI_RS0105950 and MUI_RS0102205 and MUI_RS0115445 and unknown gene and MUI_RS0117815 and MUI_RS0100590 and MUI_RS0116305 and MUI_RS0106605 and MUI_RS0102255 and MUI_RS0111745 and MUI_RS0110360 and MUI_RS0102185 and MUI_RS0117380 and MUI_RS0102140 and MUI_RS0116300 and MUI_RS0109320 and MUI_RS0117795 and MUI_RS0102190 and MUI_RS0101285 and MUI_RS0101745 and MUI_RS0110880 and MUI_RS0102225 and unknown gene and MUI_RS0102265 and MUI_RS0102180 and MUI_RS0105870 and MUI_RS0102175 and MUI_RS0105945

4. RNA transcription
   → RNA transcription  (cytosol)
   Genes: MUI_RS0117810 and MUI_RS0118070 and unknown genes and (MUI_RS0103985 or KNZ77_RS07330 or MUI_RS0114880 or rpoD) and (rnc or MUI_RS0117765) and MUI_RS0105765 and unknown gene and MUI_RS0106620 and MUI_RS0106615 and unknown gene and MUI_RS0102120 and (MUI_RS0113575 or rnpA)

Boundary reactions, cytosol, leaves the system: 4-Hydroxy-benzyl alcohol; 5-deoxyribose; 5-Methylthio-D-ribose; Hydroquinone; Sodium; Biotin; 5-Deoxyadenosine; teichuronic acid (GlcA + GalNac, 45 repeating unit); [ThiS protein].

Boundary reactions, cytosol, both ways: 4,5-dihydroxy-2,3-pentanedione; Produced biomass; Peptidoglycan polymer (n-1 subunits); Sulfur; Thiocarboxy-[ThiS protein].

Boundary reactions, extracellular space, both ways: 2-Dehydro-3-deoxy-D-gluconate; 2-Demethylmenaquinone 8; 2-methylbutyrate; 4-Aminobutanoate; 4-Aminobenzoate; 4-hydroxyphenylacetate; trans-4-hydroxy-L-proline; 5-Aminopentanoate; 7-Aminoclonazepam; chenodeoxycholate; lithocholate; L-cysteate(1-); Acetate; Acetaldehyde; N-acetyl-D-glucosamine; Allodeoxycholic acid; Adenine; Adenosylcobalamin; 2-Oxoglutarate; D-alanine; L-alanine; L-alanyl-L-aspartate; L-alanyl-L-glutamine; L-alanyl-L-glutamate; L-alanylglycine; L-alanyl-L-histidine; L-alanyl-L-leucine; L-alanyl-L-threonine; Allolithocholic acid; Allantoin; 7-Amino Nitrozepam; L-arabinose; Arbutin; L-arginine; L-asparagine; arsenite; arsenate; L-aspartate; (R)-3-hydroxybutyrate; Biotin; Butyrate; butanesulfonate; calcium(2+); Cob(I)alamin; Cob(II)alamin; Cadmium; cellobiose; L-cysteinylglycine; Methanethiol; Chloramphenicol; Choline; Cholate; Choline sulfate; Chloride; Carbon dioxide; Co2+; L-Carnitine; chromate; cytosine; Cu2+; L-cysteine; Clonazepam; deoxycholic acid; Gemcitabine; 2,2-Difluorodeoxyuridine; glycochenodeoxycholate; Dimethyl sulfide; Dimethyl sulfoxide; 2-deoxy-D-ribose; Ethanolamine; ethanesulfonate; Ethanol; Fe2+; Fe3+; Ferrichrome; Folate; Formate; D-Fructose; Fumarate; galactitol; D-Glucosamine; glycolaldehyde; glycocholate; D-glucose; L-glutamate; Glycine; Glycyl-L-asparagine; Glycyl-L-aspartate; glycine betaine; Glycerol 3-phosphate; Gly-Cys; Glycyl-L-glutamine; Glycyl-L-glutamate; Glycylleucine; Glycyl-L-methionine; Glycylphenylalanine; Glycylproline; Glycyl-L-tyrosine; Guanine; proton; Hydrogen; Water; Hydrogen sulfide; hexanesulfonate; Hg2+; L-histidine; Hypoxanthine; L-isoleucine; Indole-3-propionate; Inosine; Isethionic acid; Isobutyrate, 2-Methylpropanoate; Isocaproate; Isovalerate, 3-Methylbutanoate; potassium; D-lactate; L-lactate; Lactose; L-leucine; L-lysine; L-malate; Maltose; Maltohexaose; maltotriose; D-Mannose; D-Methionine; L-methionine; L-methionyl-L-alanine; L-methionine-R-sulfoxide; L-Methionine Sulfoxide; magnesium; Mn2+; D-Mannitol; Molybdate; 3-(n-Morpholino)Propanesulfonic Acid; Menaquinone 7; Menaquinone 8; methanesulfonate; Sodium; Nicotinate; Nicotinamide; Nitrosochloramphenicol; Ammonium; Nitrazepam, Benzalin, Neozepam; O2; octadecanoate (n-C18:0); Ornithine; phenylacetate; Lead; p-Cresol.

Boundary reactions, extracellular space, both ways: L-phenylalanine; Protoheme; keto-phenylpyruvate; hydrogenphosphate; (R)-Pantothenate; Propionate; Phenylpropanoate; L-proline; Putrescine; Pyridoxamine; Pyridoxal; Pyridoxine; Pyruvate; Ubiquinone-8; D-ribose; Riboflavin; Salicin; D-glucitol; L-serine; Siroheme; sulfate; Spermidine; Stachyose; Succinate; Sucrose; sulfoacetate; Taurine; taurocholate; taurochenodeoxycholate; Taurodeoxycholic acid; Thiamin; L-threonine; Thymidine; trimethylamine; Trehalose; L-tryptophan; L-tyrosine; uracil; Urea; L-valine; Xanthine; aldehydo-D-xylose; Zinc.

Subsystem: Exchange/demand reaction